One subsystem of OptFlux repository model iJN746, a genome-scale metabolic model of Pseudomonas putida KT2440: 1 reaction and 3 genes.

1. catalase, EC 1.11.1.21, 1.11.1.6
   2 Hydrogen peroxide -> 2 H2O + O2  (cytoplasm)
   Genes: PP_0115 or PP_0481 or PP_2887

Genes: PP_0115, PP_0481, PP_2887

Subsystem: Other